Pathway: Degradation of aromatic compounds - Rickettsia prowazekii Breinl
KEGG pathway rpl01220
Organism: Rickettsia prowazekii Breinl (Prokaryotes > Bacteria > Alphaproteobacteria > Rickettsia)
Projected from a reference pathway through KEGG orthologs, so not all of it need apply to this organism.
Class: Pathway map

Microorganisms are known to be capable of degrading diverse chemical substances including man-made chemicals in the environment that are mostly aromatic compounds. This diagram illustrates combination patterns of reaction modules for biodegradation of aromatic compounds, consisting of three main types of ring dihydroxylation modules, followed by meta- or ortho-cleavage modules, together with an optional preprocessing module for converting methyl group to carboxyl group on the aromatic ring.

Reactions:
- Phenol => 4-Hydroxybenzoate. 4-Hydroxybenzoate <=> Phenol + CO2 (R01238, EC 4.1.1.61). Catalysed by flavin prenyltransferase: H375_730.
